One subsystem of iGC535_Phenol (abzuniga22/gem3), a genome-scale metabolic model of Nitrosomonas europaea: 4 reactions and 4 genes.

- DTTP + D-Glucose 1-phosphate + H+ -> DTDPglucose + Diphosphate in the cytosol. Glucose-1-phosphate thymidylyltransferase (EC 2.7.7.24), encoded by ALW85_RS03540.
- DTDPglucose -> DTDP-4-dehydro-6-deoxy-D-glucose + H2O in the cytosol. DTDPglucose 4,6-dehydratase (EC 4.2.1.46), encoded by ALW85_RS02480.
- DTDP-4-dehydro-6-deoxy-D-glucose -> DTDP-4-dehydro-6-deoxy-L-mannose in the cytosol. DTDP-4-dehydrorhamnose 3,5-epimerase (EC 5.1.3.13), encoded by ALW85_RS03545.
- DTDP-4-dehydro-6-deoxy-L-mannose + H+ + NADPH -> DTDP-L-rhamnose + NADP+ in the cytosol. DTDP-4-dehydrorhamnose reductase (EC 1.1.1.133), encoded by ALW85_RS05335.

Subsystem: Polyketide sugar unit biosynthesis